One subsystem of Staphylococcus_aureus_RF122_SEED_model (yw595/SEED), a genome-scale metabolic model of Staphylococcus aureus RF122: 5 reactions and 5 genes.

reaction | equation | compartment | EC | gene rule | PMID
(S)-Malate:NADP+ oxidoreductase(oxaloacetate-decarboxylating) | NAD + L-Malate → NADH + CO2 + Pyruvate | cytosol | 1.1.1.39 | peg.802 | -
Pyruvate:carbon-dioxide ligase (ADP-forming) | ATP + Pyruvate + H2CO3 ⇌ ADP + Phosphate + Oxaloacetate + H+ | cytosol | 6.4.1.1 | peg.1142 | -
ATP:oxaloacetate carboxy-lyase (transphosphorylating) | ATP + Oxaloacetate + H+ → ADP + CO2 + Phosphoenolpyruvate | cytosol | 4.1.1.49 | peg.716 | -
ATP:pyruvate O2-phosphotransferase | ATP + Pyruvate ⇌ ADP + Phosphoenolpyruvate | cytosol | 2.7.1.40 | peg.1513 | -
(S)-Malate:NADP+ oxidoreductase(oxaloacetate-decarboxylating) | NADP + L-Malate → NADPH + CO2 + Pyruvate | cytosol | 1.1.1.39 | peg.508 | -

Subsystem: Pyruvate metabolism I: anaplerotic reactions, PEP